One subsystem of iFS670 (fjsaitua/RY-dFBA), a genome-scale metabolic model of Komagataella phaffii GS115: 18 reactions and 39 genes.

1. ATP synthase, Golgi Apparatus, EC 3.6.3.14
   3 H+ [cytoplasm] + ADP [Golgi] + Phosphate [Golgi] → ATP [Golgi] + 2 H+ [Golgi] + H2O [Golgi]
   Genes: PAS_chr3_0704 and PAS_chr4_0990 and PAS_chr1-1_0195 and PAS_chr3_1236 and PAS_chr2-1_0687 and PAS_c131_0021 and PAS_chr3_1040 and PAS_chr1-3_0066 and PAS_chr2-2_0227 and PAS_chr4_0255 and PAS_chr4_0674 and PAS_chr1-1_0309 and PAS_chr2-1_0246

2. ATP synthase, mitochondrial, EC 3.6.3.14
   3 H+ [cytoplasm] + ADP [mitochondrion] + Phosphate [mitochondrion] → 2 H+ [mitochondrion] + H2O [mitochondrion] + ATP [mitochondrion]
   Genes: PAS_chr3_0576 and PAS_chr3_0460 and PAS_chr1-4_0465 and PAS_chr3_0819 and PAS_chr2-2_0165 and PAS_chr1-1_0315 and PAS_chr1-1_0191 and PAS_chr1-4_0445 and PAS_chr2-1_0751 and PAS_chr3_0059 and PAS_chr4_0892 and PAS_chr2-2_0119

3. ATP synthase, vacuole, EC 3.6.3.14
   3 H+ [cytoplasm] + ADP [vacuole] + Phosphate [vacuole] → 2 H+ [vacuole] + ATP [vacuole] + H2O [vacuole]
   Genes: PAS_chr3_1093 and PAS_chr3_0704 and PAS_chr4_0990 and PAS_chr1-1_0195 and PAS_chr3_1236 and PAS_c131_0021 and PAS_chr2-1_0687 and PAS_chr3_1040 and PAS_chr2-2_0227 and PAS_chr4_0255 and PAS_chr1-1_0309 and PAS_chr4_0674 and PAS_chr2-1_0246

4. fumarase, EC 4.2.1.2
   H2O + Fumarate ⇌ L-Malate  (cytoplasm)
   Genes: PAS_chr3_0647

5. malate dehydrogenase, EC 1.1.1.299, 1.1.1.37
   NAD+ + L-Malate → H+ + NADH + Oxaloacetate  (cytoplasm)
   Genes: PAS_chr4_0815

6. malate dehydrogenase, peroxisomal, EC 1.1.1.299, 1.1.1.37
   NAD+ + L-Malate ⇌ Oxaloacetate + H+ + NADH  (peroxisome)
   Genes: PAS_chr4_0815

7. NADH dehydrogenase, cytosolic/mitochondrial
   H+ [cytoplasm] + Ubiquinone-6 [mitochondrion] + NADH [cytoplasm] → NAD+ [cytoplasm] + Ubiquinol-6 [mitochondrion]
   Genes: PAS_chr1-4_0299

8. NADH dehydrogenase, mitochondrial
   H+ + Ubiquinone-6 + NADH → NAD+ + Ubiquinol-6  (mitochondrion)
   Genes: PAS_chr1-4_0299 or PAS_chr3_1119

9. inorganic diphosphatase, EC 3.6.1.1
   H2O + Diphosphate → H+ + 2 Phosphate  (cytoplasm)
   Genes: PAS_chr1-3_0028

10. inorganic diphosphatase, EC 3.6.1.1
   H2O + Diphosphate → H+ + 2 Phosphate  (mitochondrion)
   Genes: PAS_chr1-3_0028

11. succinate dehydrogenase ubiquinone-6, mitochondrial
   Ubiquinone-6 + FADH2 ⇌ Ubiquinol-6 + FAD  (mitochondrion)
   Genes: PAS_chr2-2_0283 and PAS_chr3_1111 and PAS_chr1-4_0487 and PAS_chr4_0733

12. Cytochrome c peroxidase, mitochondrial
   2 Ferrocytochrome c + Hydrogen peroxide → 2 H2O + 2 Ferricytochrome c  (mitochondrion)
   Genes: PAS_chr4_0018 or PAS_chr2-2_0127

13. ubiquinol-6 cytochrome c reductase
   2 H+ [mitochondrion] + 2 Ferricytochrome c [mitochondrion] + Ubiquinol-6 [mitochondrion] → 4 H+ [cytoplasm] + Ubiquinone-6 [mitochondrion] + 2 Ferrocytochrome c [mitochondrion]
   Genes: PAS_chr4_0018

14. cytochrome c oxidase, mitochondrial
   8 H+ [mitochondrion] + O2 [mitochondrion] + 4 Ferrocytochrome c [mitochondrion] → 4 H+ [cytoplasm] + 2 H2O [mitochondrion] + 4 Ferricytochrome c [mitochondrion]
   Genes: PAS_chr4_0018

15. fumarate reductase, EC 1.3.5.1
   FADH2 + Fumarate → FAD + Succinate  (mitochondrion)
   Genes: PAS_chr3_0225

16. succinate dehydrogenase, EC 1.3.5.1
   FAD + Succinate ⇌ FADH2 + Fumarate  (mitochondrion)
   Genes: PAS_chr2-2_0283 and PAS_chr3_1111 and PAS_chr1-4_0487 and PAS_chr4_0733

17. fumarase, mitochondrial, EC 4.2.1.2
   H2O + Fumarate ⇌ L-Malate  (mitochondrion)
   Genes: PAS_chr3_0647

18. malate dehydrogenase, mitochondrial, EC 1.1.1.299, 1.1.1.37
   NAD+ + L-Malate ⇌ H+ + NADH + Oxaloacetate  (mitochondrion)
   Genes: PAS_chr2-1_0238

Subsystem: Oxidative Phosphorylation